Starch and sucrose metabolism in Bifidobacterium animalis lactis BB 12
Subsystem of AGORA2 Bifidobacterium animalis lactis BB 12, a genome-scale metabolic model of Bifidobacterium animalis lactis BB 12, version 2.01. It holds 18 reactions and 10 genes.

- cellobiose + H2O -> 2 D-glucose in the cytosol. 1,4-beta-D-Glucan glucohydrolase (EC 3.2.1.21), encoded by 552531.5.peg.538 or 552531.5.peg.645. MetaNetX MNXR6106.
- H2O + alpha-Methyl-D-glucoside <-> D-glucose + methanol in the cytosol. beta-glucosidase (methyl-alpha-D-glucoside) (EC 3.2.1.21), encoded by 552531.5.peg.538 or 552531.5.peg.645. MetaNetX MNXR94312.
- H2O + beta-Methylglucoside <-> D-glucose + methanol in the cytosol. beta-glucosidase (EC 3.2.1.21), encoded by 552531.5.peg.538 or 552531.5.peg.645. MetaNetX MNXR94313.
- Dextrin + 5 H2O -> 6 D-glucose in the cytosol. Maltodextrin glucosidase (dextrin) (EC 3.2.1.20), encoded by 552531.5.peg.450. MetaNetX MNXR94314.
- Glycogen + H+ + phosphate <-> D-Glucose 1-phosphate + glycogen(n-1) in the cytosol. Glycogen phosphorylase (EC 2.4.1.1), encoded by 552531.5.peg.567.
- H2O + Isomaltose, Brachiose -> 2 D-glucose in the cytosol. Isomaltose 6-alpha-D-glucanohydrolase (EC 3.2.1.10), encoded by 552531.5.peg.450. MetaNetX MNXR93734.
- Trehalose <-> Maltose in the cytosol. maltose trehalose isomerase (EC 5.4.99.16), encoded by 552531.5.peg.429. MetaNetX MNXR3648.
- Maltose + maltotriose -> D-glucose + Maltotetraose in the cytosol. Amylomaltase (maltotriose) (EC 2.4.1.25), encoded by 552531.5.peg.430 or 552531.5.peg.881. MetaNetX MNXR94163.
- Maltose + Maltotetraose -> D-glucose + maltopentaose in the cytosol. Amylomaltase (maltotetraose) (EC 2.4.1.25), encoded by 552531.5.peg.430 or 552531.5.peg.881. MetaNetX MNXR94164.
- Maltose + maltopentaose -> D-glucose + Maltohexaose in the cytosol. Amylomaltase (maltopentaose) (EC 2.4.1.25), encoded by 552531.5.peg.430 or 552531.5.peg.881. MetaNetX MNXR94165.
- Maltose + Maltohexaose -> D-glucose + maltoheptaose in the cytosol. Amylomaltase (maltohexaose) (EC 2.4.1.25), encoded by 552531.5.peg.430 or 552531.5.peg.881. MetaNetX MNXR94166.
- H2O + maltoheptaose -> D-glucose + Maltohexaose in the cytosol. Maltodextrin glucosidase (maltoheptaose) (EC 3.2.1.1), encoded by 552531.5.peg.450. MetaNetX MNXR94230.
- H2O + Maltohexaose -> D-glucose + maltopentaose in the cytosol. Maltodextrin glucosidase (maltohexaose) (EC 3.2.1.1), encoded by 552531.5.peg.450. MetaNetX MNXR94229.
- H2O + maltopentaose -> D-glucose + Maltotetraose in the cytosol. Maltodextrin glucosidase (maltopentaose) (EC 3.2.1.1), encoded by 552531.5.peg.450. MetaNetX MNXR93798.
- H2O + Maltotetraose -> D-glucose + maltotriose in the cytosol. Maltodextrin glucosidase (maltotetraose) (EC 3.2.1.1), encoded by 552531.5.peg.450. MetaNetX MNXR94228.
- H2O + maltotriose -> D-glucose + Maltose in the cytosol. Maltodextrin Glucosidase (Maltotriose) (EC 3.2.1.20), encoded by 552531.5.peg.450. MetaNetX MNXR101619.
- H2O + Maltose -> 2 D-glucose in the cytosol. Alpha-Glucosidase (EC 3.2.1.20), encoded by 552531.5.peg.450 or (552531.5.peg.436 or 552531.5.peg.1635). KEGG R00028; MetaNetX MNXR101350.
- Acetyl-CoA + Maltose <-> Acetyl-maltose + CoA in the cytosol. maltose O-acetyltransferase (EC 2.3.1.79), encoded by 552531.5.peg.4. MetaNetX MNXR3392.

Genes: 552531.5.peg.430, 552531.5.peg.881, 552531.5.peg.538, 552531.5.peg.645, 552531.5.peg.450, 552531.5.peg.567, 552531.5.peg.436, 552531.5.peg.1635, 552531.5.peg.4, 552531.5.peg.429